Sulfur metabolism in Clostridium botulinum CDC_1436
Subsystem of 1408283.5 (emmamglass/PATHGENN), a genome-scale metabolic model of Clostridium botulinum CDC_1436. It holds 6 reactions and 11 genes.
The model file names no subsystems; reactions are grouped by the subsystem or pathway that their identifiers have in BiGG, VMH, KEGG or MetaCyc, so a group may be only a fragment of its pathway.
Identifiers like ipo:Ilyop_2771 are KEGG genes, often of other species, which seem to stand in for this genome's matching genes.

reaction | equation | compartment | EC | gene rule | PMID
thiosulfate:cyanide sulfurtranserase | HCN + H2S2O3 ⇌ Thiocyanate + Sulfite + H+ | cytosol | 2.8.1.1 | ipo:Ilyop_2771 or hhl:Halha_2189 or cbi:CLJ_B0845 | -
alkanesulfonate, reduced-FMN:oxygen oxidoreductase | Alkanesulfonate + O2 + FMNH2 ⇌ H2O + FMN + Sulfite + RCHO | cytosol | 1.14.14.5 | apak:AP3564_02730 or miv:C4E04_06955 or plen:EIM92_01325 or pam:PANA_1376 | -
Phosphoadenylyl-Sulfate Reductase (Thioredoxin) | 3-phosphoadenylylsulfate + trdrd ⇌ Adenosine 3-5-bisphosphate + H+ + Sulfite + trdox | cytosol | 1.8.4.8 | mja:MJ_0066 | -
3'-Phospho-5'-Adenylyl Sulfate 3'-Phosphohydrolase | H2O + 3-phosphoadenylylsulfate → Phosphate + APS | cytosol | 3.1.3.7 | cbi:CLJ_B2641 or cbar:PATL70BA_0083 | -
Amp,Sulfite:Acceptor Oxidoreductase (Adenosine-5'-Phosphosulfate-Forming) | APS + FADH2 → FAD + AMP + H+ + Sulfite | cytosol | 1.8.99.2 | csc:Csac_1641 | -
L-Homocysteine Hydrogen-Sulfide-Lyase (Deaminating; 2-Oxobutanoate-Forming) | H2O + Homocysteine → NH3 + H+ + 2-Oxobutyrate + H2S | cytosol | 4.4.1.2 | - | -

Genes: ipo:Ilyop_2771, hhl:Halha_2189, cbi:CLJ_B0845, csc:Csac_1641, apak:AP3564_02730, miv:C4E04_06955, plen:EIM92_01325, pam:PANA_1376, cbi:CLJ_B2641, cbar:PATL70BA_0083, mja:MJ_0066